Reactions with no subsystem in an organism or community that the file does not name
Subsystem of SRR9206178.asm1 (Gibbons-Lab/2021_microbiome_course_data), a genome-scale metabolic model of an organism or community that the file does not name. It holds 47 reactions and 34 genes.

1. Aryl alcohol dehydrogenase
   NADH + Phenylacetaldehyde <=> NAD+ + Phenylethyl alcohol  (cytosol)

2. Phosphoadenylyl selenate reductase  thioredoxin
   3'-Phosphoadenylylselenate + Reduced thioredoxin => 2 H+ + Adenosine 3',5'-bisphosphate + Selenite + Oxidized thioredoxin  (cytosol)
   Genes: k141_30_249 or k141_32_43

3. Phosphomethylpyrimidine synthase
   5-amino-1-(5-phospho-D-ribosyl)imidazole + S-Adenosyl-L-methionine => 4-Amino-2-methyl-5-phosphomethylpyrimidine + Carbon monoxide + 5'-Deoxyadenosine + Formate + H+ + L-Methionine  (cytosol)
   Genes: k141_17_191

4. 4-amino-5-hydroxymethyl-2-methylpyrimidine 5-phosphotransferase (ATP)
   4-Amino-2-methyl-5-phosphomethylpyrimidine + ATP => 2-Methyl-4-amino-5-hydroxymethylpyrimidine diphosphate + ADP + H+  (cytosol)

5. Biomass reaction
   0.000223 10-Formyltetrahydrofolate + 0.513689 L-Alanine + 0.000223 S-Adenosyl-L-methionine + 0.295792 L-Arginine + 0.241055 L-Asparagine + 0.241055 L-Aspartate + 54.1248 ATP + 0.005205 Calcium + 0.005205 Chloride + 0.000576 CoA + 0.0001 Co2+ + 0.133508 CTP + 0.000709 Copper + 0.09158 L-Cysteine + 0.026166 DATP + 0.027017 DCTP + 0.027017 DGTP + 0.026166 DTTP + 0.000223 FAD + 0.006715 Fe2+ + 0.007808 Iron (Fe3+) + 0.26316 L-Glutamine + 0.26316 L-Glutamate + 0.612638 Glycine + 0.215096 GTP + 48.6015 H2O + 0.094738 L-Histidine + 0.290529 L-Isoleucine + 0.195193 Potassium + 0.450531 L-Leucine + 0.343161 L-Lysine + 0.153686 L-Methionine + 0.008675 Magnesium + 0.000223 5,10-Methylenetetrahydrofolate + 0.000691 Manganese + 0.0001 Menaquinol 8 + 0.001831 NAD+ + 0.000447 NADP+ + 0.185265 L-Phenylalanine + 0.221055 L-Proline + 0.000223 Pyridoxal 5'-phosphate + 0.000223 Riboflavin C17H20N4O6 + 0.215792 L-Serine + 0.004338 Sulfate + 0.000223 5,6,7,8-Tetrahydrofolate + 0.000223 Thiamine diphosphate + 0.253687 L-Threonine + 0.056843 L-Tryptophan + 0.137896 L-Tyrosine + 0.1 Undecaprenyl-diphospho-N-acetylmuramoyl-(N-acetylglucosamine)-L-ala-D-glu-meso-2,6-diaminopimeloyl-D-ala-D-ala + 0.144104 UTP + 0.423162 L-Valine + 0.000341 Zinc => 53.95 ADP + 53.95 H+ + 53.9457 Phosphate + 0.773903 Diphosphate  (cytosol)

6. Anthranilate synthase (NH3)
   Chorismate + Ammonia => Anthranilate + H2O + Pyruvate  (cytosol)
   Genes: k141_17_76 and k141_17_77

7. Pyruvate acetaldehydetransferase (decarboxylating)
   2 H+ + Pyruvate + Thiamine diphosphate => 2-(alpha-Hydroxyethyl)thiamine diphosphate + CO2  (cytosol)
   Genes: k141_33_42 and k141_58_296

8. 2-aceto-2-hydroxybutanoate synthase
   2-(alpha-Hydroxyethyl)thiamine diphosphate + 2-Oxobutanoate => (S)-2-Aceto-2-hydroxybutanoate + H+ + Thiamine diphosphate  (cytosol)
   Genes: k141_33_42 and k141_58_296

9. PDC
   2-(alpha-Hydroxyethyl)thiamine diphosphate <=> Acetaldehyde + Thiamine diphosphate  (cytosol)

10. Acetolactate synthase
   2-(alpha-Hydroxyethyl)thiamine diphosphate + Pyruvate => (S)-2-Acetolactate + H+ + Thiamine diphosphate  (cytosol)
   Genes: k141_33_42 and k141_58_296

11. L-alanine dehydrogenase
   2 H+ + NADH + Ammonia + Pyruvate => L-Alanine + H2O + NAD+  (cytosol)
   Genes: k141_29_47

12. L-aspartate oxidase (deaminating; oxaloacetate)
   L-Aspartate + H2O + O2 => Hydrogen peroxide + H+ + Ammonia + Oxaloacetate  (cytosol)
   Genes: k141_4_52

13. Catalase  periplasm
   2 Hydrogen peroxide => 2 H2O + O2  (periplasm)
   Genes: k141_29_212

14. CTP synthase (NH3)
   ATP + Ammonia + UTP => ADP + CTP + H+ + Phosphate  (cytosol)
   Genes: k141_17_131

15. FGFT
   N2-Formyl-N1-(5-phospho-D-ribosyl)glycinamide + 2 H+ + 5,6,7,8-Tetrahydrofolate => N1-(5-Phospho-D-ribosyl)glycinamide + H2O + 5,10-Methenyltetrahydrofolate  (cytosol)
   Genes: k141_13_58 or k141_17_535

16. Flavodoxin reductase (NADPH), EC 1.19.1.1
   Flavodoxin (oxidized) - obsolete + H+ + NADPH => Flavodoxin (reduced) - obsolete + NADP+  (cytosol)
   Genes: k141_17_62 or k141_51_70

17. Aldose 1 epimerase
   D-Galactose <=> Alpha D galactose  (cytosol)
   Genes: k141_6_51

18. Galactokinase
   Alpha D galactose + ATP => ADP + Alpha-D-Galactose 1-phosphate + H+  (cytosol)
   Genes: k141_51_90

19. Glutamine synthetase
   ATP + L-Glutamate + Ammonia => ADP + L-Glutamine + Phosphate  (cytosol)
   Genes: k141_17_403 or k141_42_70

20. Glutamyl tRNA synthetase
   ATP + L-Glutamate + TRNA (Glu) => AMP + L-Glutamyl-tRNA(Glu) + Diphosphate  (cytosol)
   Genes: k141_57_62

21. Glutaredoxin reductase, EC 1.8.4.2
   Glutaredoxin (oxidized) + 2 Reduced glutathione => Glutaredoxin (reduced) + Oxidized glutathione  (cytosol)

22. Histidinol dehydrogenase
   L-Histidinol + NAD+ => 2 H+ + L-Histidinal + NADH  (cytosol)
   Genes: k141_30_263

23. Histidinal dehydrogenase
   H2O + L-Histidinal + NAD+ => H+ + L-Histidine + NADH  (cytosol)
   Genes: k141_30_263

24. 2C-methyl-D-erythritol 2,4 cyclodiphosphate dehydratase (FRDX)
   2-C-methyl-D-erythritol 2,4-cyclodiphosphate + 2 Reduced ferredoxin + H+ => 2 Oxidized ferredoxin + 1-hydroxy-2-methyl-2-(E)-butenyl 4-diphosphate + H2O  (cytosol)
   Genes: k141_6_31

25. NADH peroxidase, EC 1.11.1.1
   Hydrogen peroxide + H+ + NADH => 2 H2O + NAD+  (cytosol)
   Genes: k141_13_371 or (k141_29_199 and k141_29_200)

26. NADH oxidase, EC 1.6.3.1, 1.6.3.3
   H+ + NADH + O2 => Hydrogen peroxide + NAD+  (cytosol)
   Genes: k141_13_371

27. Naphthoate synthase a
   H+ + O-Succinylbenzoyl-CoA => 1,4-Dihydroxy-2-naphthoyl-CoA + H2O  (cytosol)
   Genes: k141_29_148

28. Naphthoate synthase b
   1,4-Dihydroxy-2-naphthoyl-CoA + H2O => CoA + 1,4-Dihydroxy-2-naphthoate + H+  (cytosol)

29. Pyrodoxine-5-phosphate synthase a
   NAD+ + O-Phospho-4-hydroxy-L-threonine => 2-Amino-3-oxo-4-phosphonooxybutyrate + H+ + NADH  (cytosol)
   Genes: k141_42_32

30. Pyrodoxine-5-phosphate synthase b
   2-Amino-3-oxo-4-phosphonooxybutyrate + H+ => 3-Amino-2-oxopropyl phosphate + CO2  (cytosol)

31. Pyrodoxine-5-phosphate synthase c
   3-Amino-2-oxopropyl phosphate + 1-deoxy-D-xylulose 5-phosphate <=> 2 H2O + H+ + Pyridoxine 5'-phosphate + Phosphate  (cytosol)
   Genes: k141_43_39

32. Phosphonate hydrogenase (periplasm)
   H2O + Phosphonate => Hydrogen + Phosphate  (periplasm)
   Genes: k141_15_8

33. Prenyl transferase
   Farnesyl diphosphate + 4 Isopentenyl diphosphate => All-trans-Heptaprenyl diphosphate + 4 Diphosphate  (cytosol)
   Genes: k141_9_17

34. Thiazole phosphate synthesis
   S-Adenosyl-L-methionine + ATP + L-Cysteine + 1-deoxy-D-xylulose 5-phosphate + NADPH + L-Tyrosine => 4-Methyl-5-(2-phosphoethyl)-thiazole + L-Alanine + AMP + CO2 + 4-Cresol + 5'-Deoxyadenosine + 2 H2O + H+ + L-Methionine + NADP+ + Diphosphate  (cytosol)
   Genes: k141_17_192

35. Tryptophan synthase
   C'-(3-Indolyl)-glycerol 3-phosphate => Glyceraldehyde 3-phosphate + Indole  (cytosol)
   Genes: k141_17_72 and k141_17_78

36. Tryptophan synthase
   Indole + L-Serine <=> H2O + L-Tryptophan  (cytosol)
   Genes: k141_17_72 and k141_17_78

37. Aromatic amino acid aminotransferase phenylalanine
   Indolepyruvate + L-Phenylalanine <=> Phenylpyruvate + L-Tryptophan  (cytosol)
   Genes: k141_13_393

38. Aromatic amino acid aminotransferase phenylalanine
   4-Methyl-2-oxopentanoate + L-Phenylalanine <=> L-Leucine + Phenylpyruvate  (cytosol)
   Genes: k141_13_393

39. Aromatic amino acid aminotransferase tryptophan
   4-Methyl-2-oxopentanoate + L-Tryptophan <=> Indolepyruvate + L-Leucine  (cytosol)
   Genes: k141_13_393

40. Aromatic amino acid aminotransferase tryptophan
   (S)-3-Methyl-2-oxopentanoate + L-Tryptophan <=> L-Isoleucine + Indolepyruvate  (cytosol)
   Genes: k141_13_393

41. Aromatic amino acid aminotransferase phenylalanine
   (S)-3-Methyl-2-oxopentanoate + L-Phenylalanine <=> L-Isoleucine + Phenylpyruvate  (cytosol)
   Genes: k141_13_393

42. Aromatic amino acid aminotransferase tyrosine
   (S)-3-Methyl-2-oxopentanoate + L-Tyrosine <=> 3-(4-Hydroxyphenyl)pyruvate + L-Isoleucine  (cytosol)
   Genes: k141_13_393

43. Aromatic amino acid aminotransferase tyrosine
   4-Methyl-2-oxopentanoate + L-Tyrosine <=> 3-(4-Hydroxyphenyl)pyruvate + L-Leucine  (cytosol)
   Genes: k141_13_393

44. Aromatic amino acid aminotransferase tyrosine
   Phenylpyruvate + L-Tyrosine <=> 3-(4-Hydroxyphenyl)pyruvate + L-Phenylalanine  (cytosol)
   Genes: k141_13_393

45. Aromatic amino acid aminotransferase tyrosine
   Indolepyruvate + L-Tyrosine <=> 3-(4-Hydroxyphenyl)pyruvate + L-Tryptophan  (cytosol)
   Genes: k141_13_393

46. Glycine oxidoreductase (NADH)
   Glyoxylate + 2 H+ + NADH + Ammonia => Glycine + H2O + NAD+  (cytosol)
   Genes: k141_29_47

47. Glycine oxidase
   Glycine + H2O + O2 => Glyoxylate + Hydrogen peroxide + H+ + Ammonia  (cytosol)
   Genes: k141_17_192

Genes: k141_33_42, k141_58_296, k141_30_249, k141_32_43, k141_17_191, k141_29_47, k141_17_76, k141_17_77, k141_4_52, k141_29_212, k141_17_131, k141_13_58, k141_17_535, k141_17_62, k141_51_70, k141_51_90, k141_6_51, k141_17_403, k141_42_70, k141_57_62, k141_17_192, k141_30_263, k141_6_31, k141_13_371, k141_29_199, k141_29_200, k141_29_148, k141_42_32, k141_43_39, k141_15_8, k141_9_17, k141_17_72, k141_17_78, k141_13_393